One subsystem of Model Exported from COBRA Toolbox (jensenlab/BacterAI), a genome-scale metabolic model of an organism or community that the file does not name: 5 reactions and 5 genes.
The model file names no subsystems; reactions are grouped by the subsystem or pathway that their identifiers have in BiGG, VMH, KEGG or MetaCyc, so a group may be only a fragment of its pathway.

1. ATP:D-glucose 6-phosphotransferase, EC 2.7.1.2
   ATP + D-Glucose → ADP + H+ + D-glucose-6-phosphate  (cytosol)
   Genes: DK181_RS08055

2. dTTP:alpha-D-glucose-1-phosphate thymidylyltransferase, EC 2.7.7.24
   Glucose-1-phosphate + TTP ⇌ PPi + dTDPglucose  (cytosol)
   Genes: DK181_RS06760

3. dTDPglucose 4,6-hydro-lyase, EC 4.2.1.46
   dTDPglucose → H2O + dTDP-4-oxo-6-deoxy-D-glucose  (cytosol)
   Genes: DK181_RS06750

4. dTDP-4-dehydro-6-deoxy-D-glucose 3,5-epimerase, EC 5.1.3.13
   dTDP-4-oxo-6-deoxy-D-glucose → dTDP-4-oxo-L-rhamnose  (cytosol)
   Genes: DK181_RS06755

5. dTDP-6-deoxy-L-mannose:NADP+ 4-oxidoreductase, EC 1.1.1.133
   NADPH + H+ + dTDP-4-oxo-L-rhamnose → NADP + dTDP-rhamnose  (cytosol)
   Genes: DK181_RS03675

Genes: DK181_RS08055, DK181_RS06760, DK181_RS06750, DK181_RS06755, DK181_RS03675

Subsystem: Streptomycin biosynthesis